2-Oxocarboxylic acid metabolism - Thermotoga sp. Cell2
KEGG pathway thz01210
Organism: Thermotoga sp. Cell2 (Prokaryotes > Bacteria > Thermotogota > Thermotoga)
The steps and any description are KEGG's general ones. This genome's genes are matched to them by orthology.
Only part of this genome's gene assignments is listed here.
Class: Pathway map

Valine/isoleucine biosynthesis, pyruvate => valine / 2-oxobutanoate => isoleucine (module M00019, complete in this genome)
(1) Pyruvate => (S)-2-Acetolactate. (S)-2-Acetolactate + CO2 <=> 2 Pyruvate (R00226, EC 2.2.1.6). Catalysed by acetolactate synthase I/II/III large subunit: CELL2_02020; acetolactate synthase I/III small subunit: ilvH (CELL2_02015).
(2) (S)-2-Acetolactate <=> 3-Hydroxy-3-methyl-2-oxobutanoic acid (R05071, EC 1.1.1.86). Catalysed by ketol-acid reductoisomerase: CELL2_02010.
(3) 3-Hydroxy-3-methyl-2-oxobutanoic acid => (R)-2,3-Dihydroxy-3-methylbutanoate. (R)-2,3-Dihydroxy-3-methylbutanoate + NADP+ <=> 3-Hydroxy-3-methyl-2-oxobutanoic acid + NADPH + H+ (R04440, EC 1.1.1.86). Catalysed by ketol-acid reductoisomerase: CELL2_02010.
- Alternative to steps 2-3: (S)-2-Acetolactate => (R)-2,3-Dihydroxy-3-methylbutanoate. (R)-2,3-Dihydroxy-3-methylbutanoate + NADP+ <=> (S)-2-Acetolactate + NADPH + H+ (R04439, EC 1.1.1.86). Catalysed by ketol-acid reductoisomerase: CELL2_02010.
(4) (R)-2,3-Dihydroxy-3-methylbutanoate => 3-Methyl-2-oxobutanoic acid. (R)-2,3-Dihydroxy-3-methylbutanoate <=> 3-Methyl-2-oxobutanoic acid + H2O (R04441, EC 4.2.1.9). Catalysed by dihydroxy-acid dehydratase: CELL2_02005.
(5) 3-Methyl-2-oxobutanoic acid <=> L-Valine. L-Valine + 2-Oxoglutarate <=> 3-Methyl-2-oxobutanoic acid + L-Glutamate (R01214, EC 2.6.1.42). Catalysed by branched-chain amino acid aminotransferase: CELL2_00510.
(6) New starting compound: 2-Oxobutanoate => (S)-2-Aceto-2-hydroxybutanoate. Pyruvate + 2-Oxobutanoate <=> (S)-2-Aceto-2-hydroxybutanoate + CO2 (R08648, EC 2.2.1.6). Catalysed by acetolactate synthase I/II/III large subunit: CELL2_02020; acetolactate synthase I/III small subunit: ilvH.
(7) (S)-2-Aceto-2-hydroxybutanoate <=> (R)-3-Hydroxy-3-methyl-2-oxopentanoate (R05069, EC 1.1.1.86). Catalysed by ketol-acid reductoisomerase: CELL2_02010.
(8) (R)-3-Hydroxy-3-methyl-2-oxopentanoate => (R)-2,3-Dihydroxy-3-methylpentanoate. (R)-2,3-Dihydroxy-3-methylpentanoate + NADP+ <=> (R)-3-Hydroxy-3-methyl-2-oxopentanoate + NADPH + H+ (R05068, EC 1.1.1.86). Catalysed by ketol-acid reductoisomerase: CELL2_02010.
(9) (R)-2,3-Dihydroxy-3-methylpentanoate => (S)-3-Methyl-2-oxopentanoic acid. (R)-2,3-Dihydroxy-3-methylpentanoate <=> (S)-3-Methyl-2-oxopentanoic acid + H2O (R05070, EC 4.2.1.9). Catalysed by dihydroxy-acid dehydratase: CELL2_02005.
(10) (S)-3-Methyl-2-oxopentanoic acid <=> L-Isoleucine. L-Isoleucine + 2-Oxoglutarate <=> (S)-3-Methyl-2-oxopentanoic acid + L-Glutamate (R02199, EC 2.6.1.42). Catalysed by branched-chain amino acid aminotransferase: CELL2_00510.

Leucine biosynthesis, 2-oxoisovalerate => 2-oxoisocaproate (module M00432, complete in this genome)
(1) 3-Methyl-2-oxobutanoic acid + Acetyl-CoA => alpha-Isopropylmalate. alpha-Isopropylmalate + CoA <=> Acetyl-CoA + 3-Methyl-2-oxobutanoic acid + H2O (R01213, EC 2.3.3.13). Catalysed by 2-isopropylmalate synthase: CELL2_01995, CELL2_02000.
(2) alpha-Isopropylmalate => (2R,3S)-3-Isopropylmalate. alpha-Isopropylmalate <=> 2-Isopropylmaleate + H2O (R03968, EC 4.2.1.33). Catalysed by 3-isopropylmalate/(R)-2-methylmalate dehydratase large subunit: CELL2_01990, CELL2_03300; 3-isopropylmalate/(R)-2-methylmalate dehydratase small subunit: leuD (CELL2_01985), leuD (CELL2_03295). Then: (2R,3S)-3-Isopropylmalate <=> 2-Isopropylmaleate + H2O (R04001, EC 4.2.1.33). Catalysed by 3-isopropylmalate/(R)-2-methylmalate dehydratase large subunit: CELL2_01990, CELL2_03300; 3-isopropylmalate/(R)-2-methylmalate dehydratase small subunit: leuD.
(3) (2R,3S)-3-Isopropylmalate => 4-Methyl-2-oxopentanoate. (2R,3S)-3-Isopropylmalate + NAD+ <=> (2S)-2-Isopropyl-3-oxosuccinate + NADH + H+ (R04426, EC 1.1.1.85). Catalysed by 3-isopropylmalate dehydrogenase: CELL2_01980. Then: 4-Methyl-2-oxopentanoate + CO2 <=> (2S)-2-Isopropyl-3-oxosuccinate (R01652). Non-enzymatic.

Ornithine biosynthesis, glutamate => ornithine (module M00028, partly present)
(1) L-Glutamate => N-Acetyl-L-glutamate. Acetyl-CoA + L-Glutamate <=> CoA + N-Acetyl-L-glutamate (R00259, EC 2.3.1.1). Catalysed by glutamate N-acetyltransferase / amino-acid N-acetyltransferase: argJ (CELL2_05295).
(2) N-Acetyl-L-glutamate => N-Acetyl-L-glutamate 5-phosphate. Reaction R02649.
(3) N-Acetyl-L-glutamate 5-phosphate => N-Acetyl-L-glutamate 5-semialdehyde. N-Acetyl-L-glutamate 5-semialdehyde + Orthophosphate + NADP+ <=> N-Acetyl-L-glutamate 5-phosphate + NADPH + H+ (R03443, EC 1.2.1.38). Catalysed by N-acetyl-gamma-glutamyl-phosphate reductase: argC (CELL2_05300).
(4) N-Acetyl-L-glutamate 5-semialdehyde => N-Acetylornithine. N-Acetylornithine + 2-Oxoglutarate <=> N-Acetyl-L-glutamate 5-semialdehyde + L-Glutamate (R02283, EC 2.6.1.11). Catalysed by acetylornithine/N-succinyldiaminopimelate aminotransferase: CELL2_05290.
(5) N-Acetylornithine => L-Ornithine. N-Acetylornithine + L-Glutamate <=> L-Ornithine + N-Acetyl-L-glutamate (R02282, EC 2.3.1.35). Catalysed by glutamate N-acetyltransferase / amino-acid N-acetyltransferase: argJ.

Citrate cycle, first carbon oxidation, oxaloacetate => 2-oxoglutarate (module M00010, partly present)
(1) Oxaloacetate + Acetyl-CoA => Citrate. Citrate + CoA <=> Acetyl-CoA + H2O + Oxaloacetate (R00351, EC 2.3.3.1). Catalysed by citrate synthase: CELL2_03305.
(2) Citrate => Isocitrate. Reaction R01325 then R01900 or R01324.
(3) Isocitrate => 2-Oxoglutarate. Isocitrate + NADP+ <=> Oxalosuccinate + NADPH + H+ (R01899, EC 1.1.1.42). Catalysed by isocitrate dehydrogenase: CELL2_08340. Then: Oxalosuccinate <=> 2-Oxoglutarate + CO2 (R00268, EC 1.1.1.42). Catalysed by isocitrate dehydrogenase: CELL2_08340. Alternatively: Isocitrate + NADP+ <=> 2-Oxoglutarate + CO2 + NADPH + H+ (R00267, EC 1.1.1.42). Catalysed by isocitrate dehydrogenase: CELL2_08340.

Isoleucine biosynthesis, pyruvate => 2-oxobutanoate (module M00535, partly present)
(1) Pyruvate => (R)-2-Methylmalate. Reaction R07399.
(2) (R)-2-Methylmalate => 2-Methylmaleate. (R)-2-Methylmalate <=> 2-Methylmaleate + H2O (R03896, EC 4.2.1.35). Catalysed by 3-isopropylmalate/(R)-2-methylmalate dehydratase large subunit: CELL2_01990, CELL2_03300; 3-isopropylmalate/(R)-2-methylmalate dehydratase small subunit: leuD.
(3) 2-Methylmaleate => D-erythro-3-Methylmalate. 2-Methylmaleate + H2O <=> D-erythro-3-Methylmalate (R03898, EC 4.2.1.35). Catalysed by 3-isopropylmalate/(R)-2-methylmalate dehydratase large subunit: CELL2_01990, CELL2_03300; 3-isopropylmalate/(R)-2-methylmalate dehydratase small subunit: leuD.
(4) D-erythro-3-Methylmalate => 2-Oxobutanoate. 2-Oxobutanoate + CO2 + NADH + H+ <=> D-erythro-3-Methylmalate + NAD+ (R00994, EC 1.1.1.85). Catalysed by 3-isopropylmalate dehydrogenase: CELL2_01980.

Further reactions
- L-Aspartate => 4-Phospho-L-aspartate. ATP + L-Aspartate <=> ADP + 4-Phospho-L-aspartate (R00480, EC 2.7.2.4). Catalysed by aspartate kinase: CELL2_06640.
- 4-Phospho-L-aspartate => L-Aspartate 4-semialdehyde. L-Aspartate 4-semialdehyde + Orthophosphate + NADP+ <=> 4-Phospho-L-aspartate + NADPH + H+ (R02291, EC 1.2.1.11). Catalysed by aspartate-semialdehyde dehydrogenase: CELL2_06615.
- Links 2-Oxoglutarate + L-Phenylalanine and L-Glutamate + Phenylpyruvate. L-Phenylalanine + 2-Oxoglutarate <=> Phenylpyruvate + L-Glutamate (R00694, EC 2.6.1.1). Catalysed by aspartate aminotransferase: CELL2_05760, CELL2_07815.
- Links 2-Oxoglutarate + L-Tyrosine and L-Glutamate + 3-(4-Hydroxyphenyl)pyruvate. L-Tyrosine + 2-Oxoglutarate <=> 3-(4-Hydroxyphenyl)pyruvate + L-Glutamate (R00734, EC 2.6.1.1). Catalysed by aspartate aminotransferase: CELL2_05760, CELL2_07815.
- 2-Oxoglutarate => Succinyl-CoA. 2 Reduced ferredoxin + Succinyl-CoA + CO2 + 2 H+ <=> 2 Oxidized ferredoxin + 2-Oxoglutarate + CoA (R01197, EC 1.2.7.11, 1.2.7.3). Catalysed by 2-oxoglutarate/2-oxoacid ferredoxin oxidoreductase subunit alpha: CELL2_00260, CELL2_05430; 2-oxoglutarate/2-oxoacid ferredoxin oxidoreductase subunit beta: CELL2_02720, CELL2_05425, CELL2_08245; 2-oxoglutarate ferredoxin oxidoreductase subunit delta: CELL2_00255, CELL2_05435; 2-oxoglutarate ferredoxin oxidoreductase subunit gamma: CELL2_02715, CELL2_05420.
- 2-Oxoglutarate => Succinyl-CoA. 2-Oxoglutarate + CoA + NAD+ <=> Succinyl-CoA + CO2 + NADH + H+ (R08549, EC 1.2.1.105). Catalysed by dihydrolipoyl dehydrogenase: CELL2_02810.
- 2-Oxoadipate => Glutaryl-CoA. 2-Oxoadipate + CoA + NAD+ <=> Glutaryl-CoA + CO2 + NADH + H+ (R01933, EC 1.2.1.-). Catalysed by dihydrolipoyl dehydrogenase: CELL2_02810.
- Pyruvate => Acetyl-CoA. Pyruvate + CoA + NAD+ <=> Acetyl-CoA + CO2 + NADH + H+ (R00209, EC 1.2.1.104). Catalysed by dihydrolipoyl dehydrogenase: CELL2_02810.
- Pyruvate => Acetyl-CoA. 2 Reduced ferredoxin + Acetyl-CoA + CO2 + 2 H+ <=> 2 Oxidized ferredoxin + Pyruvate + CoA (R01196, EC 1.2.7.1, 1.2.7.11). Catalysed by pyruvate ferredoxin oxidoreductase alpha subunit: CELL2_04705; pyruvate ferredoxin oxidoreductase beta subunit: CELL2_04700; pyruvate ferredoxin oxidoreductase delta subunit: CELL2_04710; pyruvate ferredoxin oxidoreductase gamma subunit: CELL2_04715; 2-oxoglutarate/2-oxoacid ferredoxin oxidoreductase subunit alpha: CELL2_00260, CELL2_05430; 2-oxoglutarate/2-oxoacid ferredoxin oxidoreductase subunit beta: CELL2_02720, CELL2_05425, CELL2_08245.
- 3-Methyl-2-oxobutanoic acid => 2-Methylpropanoyl-CoA. 3-Methyl-2-oxobutanoic acid + CoA + NAD+ <=> 2-Methylpropanoyl-CoA + CO2 + NADH + H+ (R01210, EC 1.2.1.25). Catalysed by dihydrolipoyl dehydrogenase: CELL2_02810.
- 2-Oxobutanoate => Propanoyl-CoA. 2 Oxidized ferredoxin + 2-Oxobutanoate + CoA <=> 2 Reduced ferredoxin + Propanoyl-CoA + CO2 + 2 H+ (R01199, EC 1.2.7.1). Catalysed by pyruvate ferredoxin oxidoreductase alpha subunit: CELL2_04705; pyruvate ferredoxin oxidoreductase beta subunit: CELL2_04700; pyruvate ferredoxin oxidoreductase delta subunit: CELL2_04710; pyruvate ferredoxin oxidoreductase gamma subunit: CELL2_04715.
- 2-Oxobutanoate <=> (S)-2-Aminobutanoate. (S)-2-Aminobutanoate + 2-Oxoglutarate <=> 2-Oxobutanoate + L-Glutamate (R10991, EC 2.6.1.42). Catalysed by branched-chain amino acid aminotransferase: CELL2_00510.
- (S)-3-Methyl-2-oxopentanoic acid => (S)-2-Methylbutanoyl-CoA. (S)-3-Methyl-2-oxopentanoic acid + CoA + NAD+ <=> (S)-2-Methylbutanoyl-CoA + CO2 + NADH + H+ (R03171, EC 1.2.1.25). Catalysed by dihydrolipoyl dehydrogenase: CELL2_02810.
- Oxaloacetate <=> L-Aspartate. L-Aspartate + 2-Oxoglutarate <=> Oxaloacetate + L-Glutamate (R00355, EC 2.6.1.1). Catalysed by aspartate aminotransferase: CELL2_05760, CELL2_07815.
- alpha-Isopropylmalate => (2R,3S)-3-Isopropylmalate. (2R,3S)-3-Isopropylmalate <=> alpha-Isopropylmalate (R10170, EC 4.2.1.33). Catalysed by 3-isopropylmalate/(R)-2-methylmalate dehydratase large subunit: CELL2_01990, CELL2_03300; 3-isopropylmalate/(R)-2-methylmalate dehydratase small subunit: leuD.
- (2R,3S)-3-Isopropylmalate => 4-Methyl-2-oxopentanoate. (2R,3S)-3-Isopropylmalate + NAD+ <=> 4-Methyl-2-oxopentanoate + CO2 + NADH + H+ (R10052, EC 1.1.1.85). Catalysed by 3-isopropylmalate dehydrogenase: CELL2_01980.
- 4-Methyl-2-oxopentanoate <=> L-Leucine. L-Leucine + 2-Oxoglutarate <=> 4-Methyl-2-oxopentanoate + L-Glutamate (R01090, EC 2.6.1.42). Catalysed by branched-chain amino acid aminotransferase: CELL2_00510.
- 4-Methyl-2-oxopentanoate => 3-Methylbutanoyl-CoA. 4-Methyl-2-oxopentanoate + CoA + NAD+ <=> 3-Methylbutanoyl-CoA + CO2 + NADH + H+ (R01651, EC 1.2.1.25). Catalysed by dihydrolipoyl dehydrogenase: CELL2_02810.
- 2-(2'-Methylthio)ethylmalic acid <=> 3-(2'-Methylthio)ethylmalic acid (R08620, EC 4.2.1.170). Catalysed by 3-isopropylmalate/(R)-2-methylmalate dehydratase large subunit: CELL2_01990, CELL2_03300.
- Links 2-Oxo-5-methylthiopentanoic acid and Homomethionine. 2-Oxo-5-methylthiopentanoic acid + L-Amino acid <=> Homomethionine + 2-Oxo acid (R08622, EC 2.6.1.-). Catalysed by branched-chain amino acid aminotransferase: CELL2_00510.
- 2-(3'-Methylthio)propylmalic acid <=> 3-(3'-Methylthio)propylmalic acid (R08624, EC 4.2.1.170). Catalysed by 3-isopropylmalate/(R)-2-methylmalate dehydratase large subunit: CELL2_01990, CELL2_03300.
- Links 2-Oxo-6-methylthiohexanoic acid and Dihomomethionine. 2-Oxo-6-methylthiohexanoic acid + L-Amino acid <=> Dihomomethionine + 2-Oxo acid (R08626, EC 2.6.1.-). Catalysed by branched-chain amino acid aminotransferase: CELL2_00510.
- 2-(4'-Methylthio)butylmalic acid <=> 3-(4'-Methylthio)butylmalic acid (R08628, EC 4.2.1.170). Catalysed by 3-isopropylmalate/(R)-2-methylmalate dehydratase large subunit: CELL2_01990, CELL2_03300.
- 2-(5'-Methylthio)pentylmalic acid <=> 3-(5'-Methylthio)pentylmalic acid (R08634, EC 4.2.1.170). Catalysed by 3-isopropylmalate/(R)-2-methylmalate dehydratase large subunit: CELL2_01990, CELL2_03300.
- 2-(6'-Methylthio)hexylmalic acid <=> 3-(6'-Methylthio)hexylmalic acid (R08641, EC 4.2.1.170). Catalysed by 3-isopropylmalate/(R)-2-methylmalate dehydratase large subunit: CELL2_01990, CELL2_03300.
- 2-(7'-Methylthio)heptylmalic acid <=> 3-(7'-Methylthio)heptylmalic acid (R08645, EC 4.2.1.170). Catalysed by 3-isopropylmalate/(R)-2-methylmalate dehydratase large subunit: CELL2_01990, CELL2_03300.

Modules complete in this genome
- Valine/isoleucine biosynthesis, pyruvate => valine / 2-oxobutanoate => isoleucine (M00019)
- Leucine biosynthesis, 2-oxoisovalerate => 2-oxoisocaproate (M00432)
- Pyruvate oxidation, pyruvate => acetyl-CoA (M00307)
